# Biosynthesis of secondary metabolites - Idiomarina sp. OXR-189
KEGG pathway idx01110
Organism: Idiomarina sp. OXR-189 (Prokaryotes > Bacteria > other Gammaproteobacteria > Idiomarina)
The steps and any description are KEGG's general ones. This genome's genes are matched to them by orthology.
Only part of this genome's gene assignments is listed here.
Class: Pathway map

[Reactions]
  D-erythro-1-(Imidazol-4-yl)glycerol 3-phosphate <=> 3-(Imidazol-4-yl)-2-oxopropyl phosphate. D-erythro-1-(Imidazol-4-yl)glycerol 3-phosphate <=> 3-(Imidazol-4-yl)-2-oxopropyl phosphate + H2O (R03457, EC 4.2.1.19). Catalysed by imidazoleglycerol-phosphate dehydratase / histidinol-phosphatase: hisB (UM402_09075).
  3-(Imidazol-4-yl)-2-oxopropyl phosphate <=> L-Histidinol phosphate. L-Histidinol phosphate + 2-Oxoglutarate <=> 3-(Imidazol-4-yl)-2-oxopropyl phosphate + L-Glutamate (R03243, EC 2.6.1.9). Catalysed by histidinol-phosphate aminotransferase: hisC (UM402_07075), hisC (UM402_09070).
  L-Histidinol phosphate <=> L-Histidinol. L-Histidinol phosphate + H2O <=> L-Histidinol + Orthophosphate (R03013, EC 3.1.3.15). Catalysed by imidazoleglycerol-phosphate dehydratase / histidinol-phosphatase: hisB.
  L-Glutamate <=> L-Glutamyl-tRNA(Glu). tRNA(Glu) + L-Glutamate + ATP <=> L-Glutamyl-tRNA(Glu) + Diphosphate + AMP (R05578, EC 6.1.1.17). Catalysed by glutamyl-tRNA synthetase: gltX (UM402_08820).
  L-Glutamyl-tRNA(Glu) <=> (S)-4-Amino-5-oxopentanoate. L-Glutamyl-tRNA(Glu) + NADPH + H+ <=> (S)-4-Amino-5-oxopentanoate + tRNA(Glu) + NADP+ (R04109, EC 1.2.1.70). Catalysed by glutamyl-tRNA reductase: hemA (UM402_05100).
  Glycine <=> Ammonia. Glycine + Tetrahydrofolate + NAD+ <=> 5,10-Methylenetetrahydrofolate + Ammonia + CO2 + NADH + H+ (R01221, EC 1.4.1.27). Catalysed by dihydrolipoyl dehydrogenase: lpdA (UM402_02410); glycine cleavage system T protein (aminomethyltransferase): gcvT (UM402_02835).
  GTP <=> 2,5-Diamino-6-(5-phospho-D-ribosylamino)pyrimidin-4(3H)-one. GTP + 4 H2O <=> Formate + 2,5-Diamino-6-(5-phospho-D-ribosylamino)pyrimidin-4(3H)-one + 2 Orthophosphate (R00425, EC 3.5.4.25). Catalysed by 3,4-dihydroxy 2-butanone 4-phosphate synthase / GTP cyclohydrolase II: ribBA (UM402_09235).
  D-Ribulose 5-phosphate <=> L-3,4-Dihydroxybutan-2-one 4-phosphate. D-Ribulose 5-phosphate <=> L-3,4-Dihydroxybutan-2-one 4-phosphate + Formate (R07281, EC 4.1.99.12). Catalysed by 3,4-dihydroxy 2-butanone 4-phosphate synthase / GTP cyclohydrolase II: ribBA.
  2-C-Methyl-D-erythritol 2,4-cyclodiphosphate <=> 1-Hydroxy-2-methyl-2-butenyl 4-diphosphate. 2-C-Methyl-D-erythritol 2,4-cyclodiphosphate + 2 Reduced ferredoxin <=> 1-Hydroxy-2-methyl-2-butenyl 4-diphosphate + H2O + 2 Oxidized ferredoxin (R08689, EC 1.17.7.1). Catalysed by (E)-4-hydroxy-3-methylbut-2-enyl-diphosphate synthase: ispG (UM402_03000).
  2-C-Methyl-D-erythritol 2,4-cyclodiphosphate <=> 1-Hydroxy-2-methyl-2-butenyl 4-diphosphate. 1-Hydroxy-2-methyl-2-butenyl 4-diphosphate + H2O + Oxidized flavodoxin <=> 2-C-Methyl-D-erythritol 2,4-cyclodiphosphate + Reduced flavodoxin (R10859, EC 1.17.7.3). Catalysed by (E)-4-hydroxy-3-methylbut-2-enyl-diphosphate synthase: ispG.
  Anthraniloyl-CoA <=> 2-Methylquinolin-4-ol. Anthraniloyl-CoA + 2 Malonyl-CoA <=> 2-Methylquinolin-4-ol + 3 CO2 + 3 CoA (R12049, EC 2.3.1.-). Catalysed by acyl carrier protein: acpP (UM402_06980).
  L-Methionine <=> S-Adenosyl-L-methionine. Orthophosphate + Diphosphate + S-Adenosyl-L-methionine <=> ATP + L-Methionine + H2O (R00177, EC 2.5.1.6). Catalysed by S-adenosylmethionine synthetase: metK (UM402_10810).
  (2S,4S)-4-Hydroxy-2,3,4,5-tetrahydrodipicolinate <=> 2,3,4,5-Tetrahydrodipicolinate. 2,3,4,5-Tetrahydrodipicolinate + NAD+ + H2O <=> (2S,4S)-4-Hydroxy-2,3,4,5-tetrahydrodipicolinate + NADH + H+ (R04198, EC 1.17.1.8). Catalysed by 4-hydroxy-tetrahydrodipicolinate reductase: dapB (UM402_04785).
  (2S,4S)-4-Hydroxy-2,3,4,5-tetrahydrodipicolinate <=> 2,3,4,5-Tetrahydrodipicolinate. 2,3,4,5-Tetrahydrodipicolinate + NADP+ + H2O <=> (2S,4S)-4-Hydroxy-2,3,4,5-tetrahydrodipicolinate + NADPH + H+ (R04199, EC 1.17.1.8). Catalysed by 4-hydroxy-tetrahydrodipicolinate reductase: dapB.
  2-Dehydro-3-deoxy-D-arabino-heptonate 7-phosphate <=> 3-Dehydroquinate. 2-Dehydro-3-deoxy-D-arabino-heptonate 7-phosphate <=> 3-Dehydroquinate + Orthophosphate (R03083, EC 4.2.3.4). Catalysed by 3-dehydroquinate synthase: aroB (UM402_12235).
  Phenylpyruvate <=> L-Phenylalanine. L-Phenylalanine + 2-Oxoglutarate <=> Phenylpyruvate + L-Glutamate (R00694, EC 2.6.1.9). Catalysed by histidinol-phosphate aminotransferase: hisC.
  L-Glutamate + L-Cysteine => gamma-L-Glutamyl-L-cysteine. ATP + L-Glutamate + L-Cysteine <=> ADP + Orthophosphate + gamma-L-Glutamyl-L-cysteine (R00894, EC 6.3.2.2). Catalysed by glutamate---cysteine ligase: gshA (UM402_08600).
  Acetyl-CoA <=> Malonyl-CoA. ATP + Acetyl-CoA + HCO3- <=> ADP + Orthophosphate + Malonyl-CoA (R00742, EC 6.4.1.2). Catalysed by acetyl-CoA carboxylase, biotin carboxylase subunit: accC (UM402_11185).
  Acetate <=> Acetyl-CoA. ATP + Acetate + CoA <=> AMP + Diphosphate + Acetyl-CoA (R00235, EC 6.2.1.1). Catalysed by acetyl-CoA synthetase: acs (UM402_03125).
  Oxaloacetate <=> Phosphoenolpyruvate. ATP + Oxaloacetate <=> ADP + Phosphoenolpyruvate + CO2 (R00341, EC 4.1.1.49). Catalysed by phosphoenolpyruvate carboxykinase (ATP): pckA (UM402_01495).
  Pyruvate <=> Phosphoenolpyruvate. ATP + Pyruvate <=> ADP + Phosphoenolpyruvate (R00200, EC 2.7.1.40). Catalysed by pyruvate kinase: pyk (UM402_06620).
  Pyruvate <=> Acetyl-CoA. Pyruvate + CoA + NAD+ <=> Acetyl-CoA + CO2 + NADH + H+ (R00209, EC 1.2.1.104). Catalysed by dihydrolipoyl dehydrogenase: lpdA.
  L-Tyrosine <=> 3-(4-Hydroxyphenyl)pyruvate. L-Tyrosine + 2-Oxoglutarate <=> 3-(4-Hydroxyphenyl)pyruvate + L-Glutamate (R00734, EC 2.6.1.9). Catalysed by histidinol-phosphate aminotransferase: hisC.
  2-Oxoglutarate <=> Succinyl-CoA. 2-Oxoglutarate + CoA + NAD+ <=> Succinyl-CoA + CO2 + NADH + H+ (R08549, EC 1.2.1.105). Catalysed by dihydrolipoyl dehydrogenase: lpdA.
  L-Serine <=> L-Cysteine. L-Serine + Hydrogen sulfide <=> L-Cysteine + H2O (R00891, EC 4.2.1.22). Catalysed by cystathionine beta-synthase: UM402_01225.
  L-Serine <=> L-Cystathionine. L-Serine + L-Homocysteine <=> L-Cystathionine + H2O (R01290, EC 4.2.1.22). Catalysed by cystathionine beta-synthase: UM402_01225.
  L-Proline <=> (S)-1-Pyrroline-5-carboxylate. L-Proline + Quinone <=> (S)-1-Pyrroline-5-carboxylate + Hydroquinone (R01253, EC 1.5.5.2). Catalysed by RHH-type transcriptional regulator, proline utilization regulon repressor / proline dehydrogenase / delta 1-pyrroline-5-carboxylate dehydrogenase: putA (UM402_03350).
  ADP <=> ATP. ATP + NDP <=> ADP + Nucleoside triphosphate (R00331, EC 2.7.4.6). Catalysed by nucleoside-diphosphate kinase: ndk (UM402_02980).
  D-Fructose 1,6-bisphosphate <=> Glycerone phosphate + D-Glyceraldehyde 3-phosphate (R01068, EC 4.1.2.13). Catalysed by fructose-bisphosphate aldolase, class II: fba (UM402_10790).
  D-Ribose 5-phosphate <=> 5-Phospho-alpha-D-ribose 1-diphosphate. ATP + D-Ribose 5-phosphate <=> AMP + 5-Phospho-alpha-D-ribose 1-diphosphate (R01049, EC 2.7.6.1). Catalysed by ribose-phosphate pyrophosphokinase: UM402_05085.
  2-Oxoadipate <=> Glutaryl-CoA. 2-Oxoadipate + CoA + NAD+ <=> Glutaryl-CoA + CO2 + NADH + H+ (R01933, EC 1.2.1.-). Catalysed by dihydrolipoyl dehydrogenase: lpdA.
  D-Glucose 1-phosphate <=> alpha-D-Glucose 6-phosphate (R00959, EC 5.4.2.2). Catalysed by phosphoglucomutase: pgm (UM402_07615).
  D-Glucose 1-phosphate <=> D-Glucose 6-phosphate (R08639, EC 5.4.2.2). Catalysed by phosphoglucomutase: pgm.
  Succinate <=> Succinyl-CoA. ATP + Succinate + CoA <=> ADP + Orthophosphate + Succinyl-CoA (R00405, EC 6.2.1.5). Catalysed by succinyl-CoA synthetase alpha subunit: sucD (UM402_07775); succinyl-CoA synthetase beta subunit: sucC (UM402_07780).
  Succinate <=> Fumarate. Quinone + Succinate <=> Hydroquinone + Fumarate (R02164, EC 1.3.5.1). Catalysed by succinate dehydrogenase flavoprotein subunit: sdhA (UM402_07800).
  Ethanol <=> Acetaldehyde. Ethanol + NAD+ <=> Acetaldehyde + NADH + H+ (R00754, EC 1.1.1.1). Catalysed by S-(hydroxymethyl)glutathione dehydrogenase / alcohol dehydrogenase: UM402_08840.
  5'-Phosphoribosyl-N-formylglycinamide <=> 2-(Formamido)-N1-(5'-phosphoribosyl)acetamidine. ATP + 5'-Phosphoribosyl-N-formylglycinamide + L-Glutamine + H2O <=> ADP + Orthophosphate + 2-(Formamido)-N1-(5'-phosphoribosyl)acetamidine + L-Glutamate (R04463, EC 6.3.5.3). Catalysed by phosphoribosylformylglycinamidine synthase: purL (UM402_02805).
  2-(Formamido)-N1-(5'-phosphoribosyl)acetamidine <=> Aminoimidazole ribotide. ATP + 2-(Formamido)-N1-(5'-phosphoribosyl)acetamidine <=> ADP + Orthophosphate + Aminoimidazole ribotide (R04208, EC 6.3.3.1). Catalysed by phosphoribosylformylglycinamidine cyclo-ligase: purM (UM402_08250).
  Enzyme N6-(dihydrolipoyl)lysine + NAD+ <=> Enzyme N6-(lipoyl)lysine + NADH + H+ (R07618, EC 1.8.1.4). Catalysed by dihydrolipoyl dehydrogenase: lpdA.
